One subsystem of AGORA2 Helicobacter pylori Hp H 23, a genome-scale metabolic model of Helicobacter pylori Hp H 23, version 2.01: 53 reactions and 30 genes.
Reactions are grouped by the subsystem they have in other AGORA2 strains.

reaction | equation | compartment | EC | gene rule | PMID
2,3-Cyclic UMP 3-nucleotidohydrolase | 2,3-cyclic UMP(1-) + H2O → 3-UMP(2-) + H+ | cytoplasm | 3.1.4.16 | WP_001228580.1 or AYS70_RS01420 | -
2,3-Cyclic CMP 3-nucleotidohydrolase | 2,3-Cyclic CMP + H2O → 3-cmp + H+ | cytoplasm | 3.1.4.16 | AYS70_RS01420 or WP_001228580.1 | -
2,3-Cyclic AMP 3-nucleotidohydrolase | 2,3-Cyclic AMP + H2O → 3-AMP(2-) + H+ | cytoplasm | 3.1.4.16 | AYS70_RS01420 or WP_001228580.1 | -
2,3-Cyclic GMP 3-nucleotidohydrolase | 2,3-Cyclic GMP + H2O → 3-GMP + H+ | cytoplasm | 3.1.4.16 | WP_001228580.1 or AYS70_RS01420 | -
Adenylate Kinase | AMP + ATP ⇌ 2 ADP | cytoplasm | 2.7.4.3 | 992068.3.1156_17.peg | -
adenylate kinase (Inorganic triphosphate) | AMP + triphosphate(5-) ⇌ ADP + Diphosphate | cytoplasm | 2.7.4.3 | WP_000811230.1 or AYS70_RS05480 | -
Adentylate Kinase (GTP) | AMP + GTP ⇌ ADP + GDP | cytoplasm | 2.7.4.10, 2.7.4.4 | 992068.3.1156_17.peg | -
Adenosine Kinase | Adenosine + ATP → ADP + AMP + H+ | cytoplasm | 2.7.1.20, 2.7.1.74 | WP_000601320.1 or AYS70_RS03735 | -
3, 5-Bisphosphate Nucleotidase | H2O + adenosine 3,5-bismonophosphate(4-) → AMP + phosphate | cytoplasm | 3.1.3.7, 3.1.3.97 | - | -
Cytidylate Kinase (CMP) | ATP + CMP ⇌ ADP + CDP | cytoplasm | 2.7.4.14, 2.7.4.25 | - | -
adenylate kinase (CTP) | AMP + CTP ⇌ ADP + CDP | cytoplasm | - | 992068.3.1156_17.peg | -
Nucleoside-Diphosphate Kinase (ATP:CDP) | ATP + CDP ⇌ ADP + CTP | cytoplasm | 2.7.4.6 | AYS70_RS01875 or WP_000813763.1 | -
dCTP deaminase | CTP + H2O + H+ → Ammonium + UTP | cytoplasm | 3.5.4.13 | AYS70_RS02705 or WP_000523080.1 | -
CTP Synthase (NH3) | ATP + Ammonium + UTP → ADP + CTP + 2 H+ + phosphate | cytoplasm | 6.3.4.2 | AYS70_RS04965 | -
Nucleoside-Diphosphate Kinase (ATP:UDP) | ATP + UDP ⇌ ADP + UTP | cytoplasm | 2.7.4.6 | 992068.3.405_16.peg | -
Uridine triphosphate:AMP phosphotransferase | AMP + UTP ⇌ ADP + UDP | cytoplasm | 2.7.4.10 | 992068.3.1156_17.peg | -
Ribonucleoside-Diphosphate Reductase (CDP) | CDP + Reduced thioredoxin → dCDP + H2O + Oxidized thioredoxin | cytoplasm | 1.17.4.1 | AYS70_RS02665 or AYS70_RS05195 | -
adenylate kinase (dCTP) | AMP + dCTP ⇌ ADP + dCDP | cytoplasm | - | 992068.3.1156_17.peg | -
Nucleoside-Diphosphate Kinase (ATP:dCDP) | ATP + dCDP ⇌ ADP + dCTP | cytoplasm | 2.7.4.6 | AYS70_RS01875 or WP_000813763.1 | -
dCTP deaminase | dCTP + H2O + H+ → dUTP + Ammonium | cytoplasm | 3.5.4.13 | WP_000523080.1 or AYS70_RS02705 | -
adenylate kinase (dUTP) | AMP + dUTP ⇌ ADP + dUDP | cytoplasm | - | 992068.3.1156_17.peg | -
Nucleoside-Diphosphate Kinase (ATP:dUDP) | ATP + dUDP ⇌ ADP + dUTP | cytoplasm | 2.7.4.6 | AYS70_RS01875 or WP_000813763.1 | -
ATP:dUMP Phosphotransferase | ATP + dUMP ⇌ ADP + dUDP | cytoplasm | 3.2.1.18 | WP_001058030.1 or AYS70_RS02495 or WP_000289045.1 | -
Deoxyadenosine Deaminase | 2-deoxyadenosine + H2O + H+ → Deoxyinosine + Ammonium | cytoplasm | 3.5.4.4 | WP_000087149.1 | -
Deoxyguanylate Kinase (dGMP:ATP) | ATP + dGMP ⇌ ADP + dGDP | cytoplasm | 2.7.4.12, 2.7.4.13, 2.7.4.8 | AYS70_RS02495 or WP_001058030.1 or WP_001058030.1 or AYS70_RS02495 | -
adenylate kinase (dGTP) | AMP + dGTP ⇌ ADP + dGDP | cytoplasm | - | 992068.3.1156_17.peg | -
Nucleoside-Diphosphate Kinase (ATP:dGDP) | ATP + dGDP ⇌ ADP + dGTP | cytoplasm | 2.7.4.6 | AYS70_RS01875 or WP_000813763.1 | -
Deoxyuridine Phosphorylase | Deoxyuridine + phosphate ⇌ 2-Deoxy-D-ribose 1-phosphate + uracil | cytoplasm | 2.4.2.1, 2.4.2.2, 2.4.2.3, 2.4.2.4 | AYS70_RS06445 or WP_000923019.1 or WP_000187743.1 or WP_000725433.1 | -
Nucleoside-Diphosphate Kinase (ATP:GDP) | ATP + GDP ⇌ ADP + GTP | cytoplasm | 2.7.4.6 | AYS70_RS01875 or WP_000813763.1 | -
Nucleoside-Diphosphate Kinase (ATP:DIDP) | ATP + dIDP ⇌ ADP + dITP(4-) | cytoplasm | 2.7.4.6 | WP_000813763.1 | -
Nucleoside-Diphosphate Kinase (ATP:IDP) | ATP + IDP(3-) ⇌ ADP + ITP(3-) | cytoplasm | 2.7.4.6 | AYS70_RS01875 or WP_000813763.1 | -
ATP:nucleoside-phosphate phosphotransferase | ATP + Nucleoside phosphate ⇌ ADP + Nucleoside diphosphate | cytoplasm | - | WP_001058030.1 or AYS70_RS02495 | -
guanosine-3,5-bis(diphosphate) 3-diphosphatase | H2O + Guanosine 3,5-bis(diphosphate) → GDP + Diphosphate | cytoplasm | 3.1.7.2 | AYS70_RS03450 | -
Purine-Nucleoside Phosphorylase (Adenosine) | Adenosine + phosphate ⇌ Adenine + alpha-D-Ribose 1-phosphate | cytoplasm | 2.4.2.1 | AYS70_RS06445 or WP_000725433.1 or WP_000187743.1 or WP_000923019.1 | -
Purine-Nucleoside Phosphorylase (Xanthosine) | phosphate + xanthosine ⇌ alpha-D-Ribose 1-phosphate + Xanthine | cytoplasm | 2.4.2.-, 2.4.2.1 | AYS70_RS06445 or WP_000725433.1 or WP_000187743.1 or WP_000923019.1 | -
Ribonucleoside-Diphosphate Reductase (ADP) | ADP + Reduced thioredoxin → dADP + H2O + Oxidized thioredoxin | cytoplasm | 1.17.4.1 | AYS70_RS02665 or AYS70_RS05195 | -
adenylate kinase (dATP) | AMP + dATP ⇌ ADP + dADP | cytoplasm | - | 992068.3.1156_17.peg | -
guanylate kinase (GMPdATP) | dATP + GMP ⇌ dADP + GDP | cytoplasm | 2.7.4.8 | WP_001058030.1 or AYS70_RS02495 | -
Nucleoside-Diphosphate Kinase (ATP:dADP) | ATP + dADP ⇌ ADP + dATP | cytoplasm | 2.7.4.6 | AYS70_RS01875 or WP_000813763.1 | -
ATP:AMP Phosphotransferase Ec:2.7.4.11 | ATP + dAMP(2-) ⇌ ADP + dADP | cytoplasm | 2.7.4.11 | WP_000811230.1 or AYS70_RS05480 | -
Ribonucleoside-Diphosphate Reductase (GDP) | GDP + Reduced thioredoxin → dGDP + H2O + Oxidized thioredoxin | cytoplasm | 1.17.4.1 | AYS70_RS02665 or AYS70_RS05195 | -
Ribonucleoside-Diphosphate Reductase (UDP) | Reduced thioredoxin + UDP → dUDP + H2O + Oxidized thioredoxin | cytoplasm | 1.17.4.1 | AYS70_RS02665 or AYS70_RS05195 | -
Sulfate Adenylyltransferase | ATP + H+ + sulfate → 5-adenylyl sulfate(2-) + Diphosphate | cytoplasm | 2.7.7.4 | 992068.3.763_11.peg | -
Thymidylate Synthase | dUMP + 5,10-Methylenetetrahydrofolate → 7,8-Dihydrofolate + dTMP | cytoplasm | 2.1.1.45 | - | -
DTMP Kinase | ATP + dTMP → ADP + dTDP | cytoplasm | 2.7.4.12, 2.7.4.13, 2.7.4.9 | AYS70_RS00185 or WP_000289045.1 | -
adenylate kinase (dTTP) | AMP + dTTP ⇌ ADP + dTDP | cytoplasm | - | 992068.3.1156_17.peg | -
Nucleoside-Diphosphate Kinase (ATP:dTDP) | ATP + dTDP ⇌ ADP + dTTP | cytoplasm | 2.7.4.6 | AYS70_RS01875 or WP_000813763.1 | -
UMP Kinase | ATP + UMP ⇌ ADP + UDP | cytoplasm | 2.7.4.14, 2.7.4.22, 2.7.4.4 | AYS70_RS05480 or WP_000811230.1 or AYS70_RS02495 or WP_001058030.1 | -
Adenylosuccinate Synthase | L-aspartate + GTP + IMP → N6-(1,2-Dicarboxyethyl)-AMP + GDP + 2 H+ + phosphate | cytoplasm | 6.3.4.4 | 992068.3.466.peg | -
Guanylate Kinase (GMP:ATP) | ATP + GMP ⇌ ADP + GDP | cytoplasm | 2.7.4.8 | WP_001058030.1 or AYS70_RS02495 or WP_001058030.1 or AYS70_RS02495 | -
GMP Reductase | GMP + 2 H+ + NADPH → IMP + NADP+ + Ammonium | cytoplasm | 1.7.1.7 | 992068.3.803.peg | -
IMP Dehydrogenase | H2O + IMP + NAD+ → H+ + NADH + Xanthosine 5-phosphate | cytoplasm | 1.1.1.205 | 992068.3.609_21.peg | -
GMP Synthase | ATP + L-glutamine + H2O + Xanthosine 5-phosphate → AMP + L-glutamate + GMP + 2 H+ + Diphosphate | cytoplasm | 6.3.5.2 | 992068.3.780_17.peg | -

Genes: WP_001228580.1, AYS70_RS01420, 992068.3.1156_17.peg, WP_000811230.1, AYS70_RS05480, WP_000601320.1, AYS70_RS03735, 992068.3.466.peg, AYS70_RS04965, WP_000087149.1, WP_000523080.1, AYS70_RS02705, AYS70_RS02495, WP_001058030.1, AYS70_RS00185, WP_000289045.1, AYS70_RS06445, WP_000923019.1, WP_000187743.1, WP_000725433.1, 992068.3.803.peg, 992068.3.780_17.peg, 992068.3.609_21.peg, AYS70_RS01875, WP_000813763.1, 992068.3.405_16.peg, AYS70_RS03450, AYS70_RS02665, AYS70_RS05195, 992068.3.763_11.peg

Subsystem: Nucleotide interconversion